Tryptophan metabolism in Lactobacillus acidophilus NCFM
Subsystem of Lactobacillus acidophilus NCFM (Tjmoutinho/Lactobacillus), a genome-scale metabolic model of Lactobacillus acidophilus NCFM. It holds 5 reactions and 2 genes.
The model file names no subsystems; reactions are grouped by the subsystem or pathway that their identifiers have in BiGG, VMH, KEGG or MetaCyc, so a group may be only a fragment of its pathway.

1. 5-Hydroxykynurenamine decarboxy-lyase (rxn03360_c), EC 4.1.1.28
   CO2 + 5-Hydroxykynurenamine <-> H+ + 5-Hydroxykynurenine  (cytosol)
   Genes: 272621_._13_._peg_._1039

2. L-Tryptophan decarboxy-lyase (rxn00484_c), EC 4.1.1.105, 4.1.1.28
   L-Tryptophan + H+ -> CO2 + Tryptamine  (cytosol)
   Genes: 272621_._13_._peg_._1039

3. rxn03366 (rxn03366_c), EC 1.2.1.-
   H2O + NADP + 5-(2'-Formylethyl)-4,6-dihydroxypicolinate <-> NADPH + 2 H+ + 5-(2'-Carboxyethyl)-4,6-dihydroxypicolinate  (cytosol)
   Genes: 272621_._13_._peg_._819

4. rxn03365 (rxn03365_c), EC 1.2.1.-
   H2O + NAD + 5-(2'-Formylethyl)-4,6-dihydroxypicolinate <-> NADH + 2 H+ + 5-(2'-Carboxyethyl)-4,6-dihydroxypicolinate  (cytosol)
   Genes: 272621_._13_._peg_._819

5. 5-Hydroxy-L-tryptophan decarboxy-lyase (rxn01948_c), EC 4.1.1.28
   H+ + 5-Hydroxy-L-tryptophan <-> CO2 + Serotonin  (cytosol)
   Genes: 272621_._13_._peg_._1039

Genes: 272621_._13_._peg_._1039, 272621_._13_._peg_._819